One subsystem of S12_minglc_871_04-11-2021 (andreas-wagner-uzh/community-assembly-2022), a genome-scale metabolic model of an organism or community that the file does not name: 775 reactions (part 2 of 3).
The model file names no subsystems; reactions are grouped by the subsystem or pathway that their identifiers have in BiGG, VMH, KEGG or MetaCyc, so a group may be only a fragment of its pathway.

269. ijo1366_T_ECOLI_1744_FECRMtonex
   H+ [periplasm] + fecrm [extracellular space] => H+ [cytosol] + fecrm [periplasm]

270. ijo1366_T_ECOLI_1556_FECRMabcpp
   H2O [cytosol] + ATP [cytosol] + fecrm [periplasm] => ADP [cytosol] + Phosphate [cytosol] + H+ [cytosol] + fecrm [cytosol]

271. ijo1366_T_ECOLI_1505_ARBTNtpp
   H+ [periplasm] + Aerobactin minus Fe3 [cytosol] => H+ [cytosol] + arbtn [periplasm]

272. ijo1366_T_ECOLI_1506_ARBTNtex
   H+ [periplasm] + arbtn [periplasm] => H+ [cytosol] + arbtn [extracellular space]

273. ijo1366_T_ECOLI_1769_G3PEtex
   g3pe [extracellular space] <=> Glycerophosphoethanolamine [periplasm]

274. ijo1366_T_ECOLI_1560_G3PEabcpp
   H2O [cytosol] + ATP [cytosol] + Glycerophosphoethanolamine [periplasm] => ADP [cytosol] + Phosphate [cytosol] + H+ [cytosol] + g3pe [cytosol]

275. ijo1366_T_ECOLI_2012_PPTtex
   ppt [extracellular space] <=> ppt [periplasm]

276. ijo1366_T_ECOLI_2073_XYLUtex
   xylu-L [extracellular space] <=> xylu-L [periplasm]

277. ijo1366_T_ECOLI_1895_XYLUt2pp
   H+ [periplasm] + xylu-L [periplasm] => H+ [cytosol] + xylu-L [cytosol]

278. ijo1366_T_ECOLI_1754_FRUtex
   fru [extracellular space] <=> fru [periplasm]

279. ijo1366_T_ECOLI_1755_FRUptspp
   Phosphoenolpyruvate [cytosol] + fru [periplasm] => Pyruvate [cytosol] + f1p [cytosol]

280. ijo1366_T_ECOLI_1756_FRUpts2pp
   Phosphoenolpyruvate [cytosol] + fru [periplasm] => Pyruvate [cytosol] + D-fructose-6-phosphate [cytosol]

281. ijo1366_T_ECOLI_1721_FEENTERtpp
   H+ [periplasm] + Enterochelin [cytosol] => H+ [cytosol] + enter [periplasm]

282. ijo1366_T_ECOLI_1722_FEENTERtex
   H+ [periplasm] + enter [periplasm] => H+ [cytosol] + enter [extracellular space]

283. ijo1366_T_ECOLI_1621_PGP160abcpp
   H2O [cytosol] + ATP [cytosol] + Phosphatidylglycerophosphate (dihexadecanoyl, n-C16:0) [cytosol] => ADP [cytosol] + Phosphate [cytosol] + H+ [cytosol] + pgp160 [periplasm]

284. ijo1366_T_ECOLI_1897_H2tex
   h2 [extracellular space] <=> h2 [periplasm]

285. ijo1366_T_ECOLI_1898_H2tpp
   h2 [periplasm] <=> H2 [cytosol]

286. ijo1366_ECOLI_1421_HYD3pp_nottransport
   2 H+ [cytosol] + H2 [cytosol] + 2dmmq8 [cytosol] => 2-Demethylmenaquinol 8 [cytosol] + 2 H+ [periplasm]

287. ijo1366_ECOLI_1424_TMAOR2pp_nottransport
   2-Demethylmenaquinol 8 [cytosol] + H+ [periplasm] + tmao [periplasm] => H2O [periplasm] + tma [periplasm] + 2dmmq8 [cytosol]

288. ijo1366_ECOLI_1422_NADH18pp_nottransport
   NADH [cytosol] + 4 H+ [cytosol] + 2dmmq8 [cytosol] => 2-Demethylmenaquinol 8 [cytosol] + NAD [cytosol] + 3 H+ [periplasm]

289. ijo1366_ECOLI_1423_DMSOR2pp_nottransport
   2-Demethylmenaquinol 8 [cytosol] + DMSO [periplasm] => H2O [periplasm] + Methyl sulfide [periplasm] + 2dmmq8 [cytosol]

290. ijo1366_T_ECOLI_1986_NO3tex
   no3 [extracellular space] <=> Nitrate [periplasm]

291. ijo1366_T_ECOLI_2041_THYMtex
   thym [extracellular space] <=> thym [periplasm]

292. ijo1366_ECOLI_1580_LIPAabcpp_nottransport
   H2O [cytosol] + ATP [cytosol] + lipa [cytosol] => ADP [cytosol] + Phosphate [cytosol] + H+ [cytosol] + lipa [periplasm]

293. ECOLI_1932_LIPAtex_nottransport
   lipa [periplasm] => lipa [extracellular space]

294. Lipid A transport via ABC system (periplasm to extracellular)
   H2O [cytosol] + ATP [cytosol] + lipa [periplasm] => ADP [cytosol] + Phosphate [cytosol] + H+ [cytosol] + lipa [extracellular space]

295. ijo1366_T_ECOLI_1728_F6Ptex
   f6p [extracellular space] <=> f6p [periplasm]

296. ijo1366_T_ECOLI_1729_F6Pt6_2pp
   2 Phosphate [cytosol] + f6p [periplasm] => 2 Phosphate [periplasm] + D-fructose-6-phosphate [cytosol]

297. ijo1366_T_ECOLI_1609_PE180abcpp
   H2O [cytosol] + ATP [cytosol] + Phosphatidylethanolamine (dioctadecanoyl, n-C18:0) [cytosol] => ADP [cytosol] + Phosphate [cytosol] + H+ [cytosol] + pe180 [periplasm]

298. ijo1366_ECOLI_1474_ATPS4rpp_nottransport
   ADP [cytosol] + Phosphate [cytosol] + 4 H+ [periplasm] <=> H2O [cytosol] + ATP [cytosol] + 3 H+ [cytosol]

299. ijo1366_T_ECOLI_1914_ILEtex
   ile-L [extracellular space] <=> ile-L [periplasm]

300. ijo1366_T_ECOLI_1844_ILEt2rpp
   H+ [periplasm] + ile-L [periplasm] <=> H+ [cytosol] + L-Isoleucine [cytosol]

301. ijo1366_T_ECOLI_1574_ILEabcpp
   H2O [cytosol] + ATP [cytosol] + ile-L [periplasm] => ADP [cytosol] + Phosphate [cytosol] + H+ [cytosol] + L-Isoleucine [cytosol]

302. ijo1366_T_ECOLI_1954_MG2tex
   mg2 [extracellular space] <=> mg2 [periplasm]

303. ijo1366_T_ECOLI_1362_MG2t3_2pp
   2 H+ [cytosol] + mg2 [periplasm] <=> 2 H+ [periplasm] + Mg [cytosol]

304. ijo1366_T_ECOLI_1955_MG2tpp
   mg2 [periplasm] => Mg [cytosol]

305. ijo1366_T_ECOLI_1591_MG2uabcpp
   H2O [cytosol] + ATP [cytosol] + mg2 [periplasm] => ADP [cytosol] + Phosphate [cytosol] + H+ [cytosol] + Mg [cytosol]

306. ijo1366_T_ECOLI_1654_CGLYtex
   cgly [extracellular space] <=> cgly [periplasm]

307. ijo1366_T_ECOLI_1527_CGLYabcpp
   H2O [cytosol] + ATP [cytosol] + cgly [periplasm] => ADP [cytosol] + Phosphate [cytosol] + H+ [cytosol] + cgly [cytosol]

308. ijo1366_T_ECOLI_1916_INDOLEtex
   indole [extracellular space] <=> indole [periplasm]

309. ijo1366_T_ECOLI_1845_INDOLEt2rpp
   H+ [periplasm] + indole [periplasm] <=> H+ [cytosol] + indole [cytosol]

310. ijo1366_T_ECOLI_1837_INDOLEt2pp
   H+ [cytosol] + indole [cytosol] => H+ [periplasm] + indole [periplasm]

311. ijo1366_T_ECOLI_1469_ADNtex
   adn [extracellular space] <=> adn [periplasm]

312. ijo1366_T_ECOLI_1471_ADNt2rpp
   H+ [periplasm] + adn [periplasm] <=> H+ [cytosol] + adn [cytosol]

313. ijo1366_T_ECOLI_1470_ADNt2pp
   H+ [periplasm] + adn [periplasm] => H+ [cytosol] + adn [cytosol]

314. ijo1366_T_ECOLI_1384_12DGR160tipp
   12dgr160 [periplasm] => 1,2-Diacyl-sn-glycerol (dihexadecanoyl, n-C16:0) [cytosol]

315. ijo1366_T_ECOLI_1991_O2tpp
   O2 [periplasm] <=> O2 [cytosol]

316. ijo1366_T_ECOLI_1966_N2Otex
   n2o [extracellular space] <=> n2o [periplasm]

317. ijo1366_T_ECOLI_1967_N2Otpp
   n2o [periplasm] <=> n2o [cytosol]

318. ijo1366_T_ECOLI_1934_LYXtex
   lyx-L [extracellular space] <=> lyx-L [periplasm]

319. ijo1366_T_ECOLI_1857_LYXt2pp
   H+ [periplasm] + lyx-L [periplasm] => H+ [cytosol] + lyx-L [cytosol]

320. ijo1366_T_ECOLI_1435_HCINNMtex
   3hcinnm [extracellular space] <=> 3hcinnm [periplasm]

321. ijo1366_T_ECOLI_1436_HCINNMt2rpp
   3hcinnm [periplasm] + H+ [periplasm] <=> 3-hydroxycinnamic acid [cytosol] + H+ [cytosol]

322. ijo1366_T_ECOLI_1466_ACSERtex
   acser [extracellular space] <=> acser [periplasm]

323. ijo1366_T_ECOLI_1443_4HOXPACDtex
   4hoxpacd [extracellular space] <=> 4hoxpacd [periplasm]

324. ijo1366_T_ECOLI_1429_2AGPA141tipp
   2tdec7eg3p [periplasm] => 2-tetradec-7-enoyl-sn-glycerol 3-phosphate [cytosol]

325. ijo1366_T_ECOLI_1417_2AGPG181tipp
   2agpg181 [periplasm] => 2-Acyl-sn-glycero-3-phosphoglycerol (n-C18:1) [cytosol]

326. ijo1366_T_ECOLI_1660_CMPtex
   cmp [extracellular space] <=> cmp [periplasm]

327. ijo1366_T_ECOLI_2026_SO2tex
   so2 [extracellular space] <=> so2 [periplasm]

328. ijo1366_T_ECOLI_2027_SO2tpp
   so2 [periplasm] <=> so2 [cytosol]

329. ijo1366_T_ECOLI_2040_THRPtex
   thrp [extracellular space] <=> thrp [periplasm]

330. ijo1366_T_ECOLI_1759_FRUURtex
   fruur [extracellular space] <=> fruur [periplasm]

331. ijo1366_T_ECOLI_1760_FRUURt2rpp
   H+ [periplasm] + fruur [periplasm] <=> H+ [cytosol] + fruur [cytosol]

332. ijo1366_T_ECOLI_2053_TYRPtex
   tyrp [extracellular space] <=> tyrp [periplasm]

333. ijo1366_T_ECOLI_1599_PA141abcpp
   H2O [cytosol] + ATP [cytosol] + 1,2-ditetradec-7-enoyl-sn-glycerol 3-phosphate [cytosol] => ADP [cytosol] + Phosphate [cytosol] + H+ [cytosol] + pa141 [periplasm]

334. ijo1366_T_ECOLI_2035_TARTRtex
   tartr-L [extracellular space] <=> tartr-L [periplasm]

335. ijo1366_T_ECOLI_1577_K2L4Aabcpp
   H2O [cytosol] + ATP [cytosol] + kdo2lipid4 [cytosol] => ADP [cytosol] + Phosphate [cytosol] + H+ [cytosol] + kdo2lipid4 [periplasm]

336. T_ECOLI_1922_K2L4Atex
   kdo2lipid4 [periplasm] => kdo2-lipid iva [extracellular space]

337. KDO(2)-lipid IV A transport via ABC system (periplasm to extracellular)
   H2O [cytosol] + ATP [cytosol] + kdo2lipid4 [periplasm] => ADP [cytosol] + Phosphate [cytosol] + H+ [cytosol] + kdo2-lipid iva [extracellular space]

338. ijo1366_T_ECOLI_1705_DINStex
   din [extracellular space] <=> din [periplasm]

339. ijo1366_T_ECOLI_1706_DINSt2pp
   H+ [periplasm] + din [periplasm] => H+ [cytosol] + Deoxyinosine [cytosol]

340. ijo1366_T_ECOLI_1427_2AGPA181tipp
   2odec11eg3p [periplasm] => 2-octadec-11-enoyl-sn-glycerol 3-phosphate [cytosol]

341. ijo1366_T_ECOLI_1964_MSO3tex
   mso3 [extracellular space] <=> mso3 [periplasm]

342. ijo1366_T_ECOLI_1593_MSO3abcpp
   H2O [cytosol] + ATP [cytosol] + mso3 [periplasm] => ADP [cytosol] + Phosphate [cytosol] + H+ [cytosol] + mso3 [cytosol]

343. ijo1366_T_ECOLI_1430_2AGPA140tipp
   2tdecg3p [periplasm] => 2-tetradecanoyl-sn-glycerol 3-phosphate [cytosol]

344. ijo1366_T_ECOLI_1925_3PEPTtex
   LalaDgluMdap [extracellular space] <=> LalaDgluMdap [periplasm]

345. ijo1366_ECOLI_1926_3PEPTabcpp_nottransport
   H2O [cytosol] + ATP [cytosol] + LalaDgluMdap [periplasm] => ADP [cytosol] + Phosphate [cytosol] + H+ [cytosol] + L-alanine-D-glutamate-meso-2,6-diaminoheptanedioate [cytosol]

346. ijo1366_T_ECOLI_1781_GALCTNtex
   galctn-D [extracellular space] <=> galctn-D [periplasm]

347. ijo1366_T_ECOLI_1782_GALCTNt2pp
   H+ [periplasm] + galctn-D [periplasm] => H+ [cytosol] + galctn-D [cytosol]

348. ijo1366_T_ECOLI_1700_DGSNtex
   dgsn [extracellular space] <=> Deoxyguanosine [periplasm]

349. ijo1366_T_ECOLI_1701_DGSNt2pp
   H+ [periplasm] + Deoxyguanosine [periplasm] => H+ [cytosol] + Deoxyguanosine [cytosol]

350. ijo1366_T_ECOLI_1906_HDCEAtexi
   hdcea [extracellular space] => hdcea [periplasm]

351. ijo1366_ECOLI_1532_FACOAL161t2pp_nottransport
   ATP [cytosol] + CoA [cytosol] + H+ [periplasm] + hdcea [periplasm] => PPi [cytosol] + AMP [cytosol] + H+ [cytosol] + Hexadecenoyl-CoA (n-C16:1CoA) [cytosol]

352. ijo1366_T_ECOLI_1418_2AGPA120tipp
   2ddecg3p [periplasm] => 2-dodecanoyl-sn-glycerol 3-phosphate [cytosol]

353. ijo1366_T_ECOLI_1838_Htex
   h [extracellular space] <=> H+ [periplasm]

354. ijo1366_T_ECOLI_1416_2AGPG180tipp
   2agpg180 [periplasm] => 2-Acyl-sn-glycero-3-phosphoglycerol (n-C18:0) [cytosol]

355. ijo1366_T_ECOLI_1901_H2Otpp
   H2O [periplasm] <=> H2O [cytosol]

356. T_ECOLI_1374_MPTG
   2 uaagmda [cytosol] => 2 H+ [cytosol] + 2 C03543 [cytosol] + murein5p5p [periplasm]

357. ECOLI_1965_MPTG2_nottransport
   uaagmda [cytosol] + murein5p5p [periplasm] => H+ [cytosol] + C03543 [cytosol] + murein5p5p5p [periplasm]

358. Murein polymerizing transglycosylase 2 (three linked units)
   uaagmda [cytosol] + murein5p5p [periplasm] => H+ [cytosol] + udcpdp [cytosol] + murein5p5p5p [periplasm]

359. ijo1366_T_ECOLI_1802_GLCRtex
   glcr [extracellular space] <=> glcr [periplasm]

360. ijo1366_T_ECOLI_1803_GLCRt2rpp
   H+ [periplasm] + glcr [periplasm] <=> H+ [cytosol] + glcr [cytosol]

361. ijo1366_T_ECOLI_1472_ADOCBLtonex
   H+ [periplasm] + adocbl [extracellular space] => H+ [cytosol] + adocbl [periplasm]

362. ijo1366_T_ECOLI_1473_ADOCBLabcpp
   H2O [cytosol] + ATP [cytosol] + adocbl [periplasm] => ADP [cytosol] + Phosphate [cytosol] + H+ [cytosol] + adocbl [cytosol]

363. ijo1366_T_ECOLI_1385_12DGR161tipp
   12dgr161 [periplasm] => 1,2-Diacyl-sn-glycerol (dihexadec-9-enoyl, n-C16:1) [cytosol]

364. ECOLI_1719_ECA4COLIPAtex_nottransport
   eca4colipa [periplasm] => eca4colipa [extracellular space]

365. ijo1366_T_ECOLI_1610_PE181abcpp
   H2O [cytosol] + ATP [cytosol] + Phosphatidylethanolamine (dioctadec-11-enoyl, n-C18:1) [cytosol] => ADP [cytosol] + Phosphate [cytosol] + H+ [cytosol] + pe181 [periplasm]

366. ijo1366_T_ECOLI_2017_PTRCtex
   ptrc [extracellular space] <=> ptrc [periplasm]

367. ijo1366_T_ECOLI_1629_PTRCabcpp
   H2O [cytosol] + ATP [cytosol] + ptrc [periplasm] => ADP [cytosol] + Phosphate [cytosol] + H+ [cytosol] + Putrescine [cytosol]

368. ijo1366_T_ECOLI_1873_PTRCt2pp
   H+ [periplasm] + ptrc [periplasm] => H+ [cytosol] + Putrescine [cytosol]

369. ijo1366_T_ECOLI_1428_2AGPA180tipp
   2odecg3p [periplasm] => 2-octadecanoyl-sn-glycerol 3-phosphate [cytosol]

370. ijo1366_T_ECOLI_1618_PGP120abcpp
   H2O [cytosol] + ATP [cytosol] + Phosphatidylglycerophosphate (didodecanoyl, n-C12:0) [cytosol] => ADP [cytosol] + Phosphate [cytosol] + H+ [cytosol] + pgp120 [periplasm]

371. ijo1366_T_ECOLI_1439_3UMPtex
   3ump [extracellular space] <=> 3ump [periplasm]

372. ijo1366_T_ECOLI_1820_GLYCtpp
   glyc [cytosol] <=> glyc [periplasm]

373. ijo1366_T_ECOLI_1821_GLYCtex
   glyc [extracellular space] <=> glyc [periplasm]

374. ijo1366_T_ECOLI_1900_H2Otex
   h2o [extracellular space] <=> H2O [periplasm]

375. ijo1366_T_ECOLI_1382_12DGR140tipp
   12dgr140 [periplasm] => 1,2-Diacyl-sn-glycerol (ditetradecanoyl, n-C14:0) [cytosol]

376. ijo1366_T_ECOLI_1745_FEENTERtonex
   H+ [periplasm] + feenter [extracellular space] => H+ [cytosol] + feenter [periplasm]

377. ijo1366_T_ECOLI_1557_FEENTERabcpp
   H2O [cytosol] + ATP [cytosol] + feenter [periplasm] => ADP [cytosol] + Phosphate [cytosol] + H+ [cytosol] + feenter [cytosol]

378. T_ECOLI_1742_FECRMUtpp
   H+ [periplasm] + fecrm-un [cytosol] => H+ [cytosol] + fecrm-un [periplasm]

379. T_ECOLI_1743_FECRMUtex
   H+ [periplasm] + fecrm-un [periplasm] => H+ [cytosol] + fecrm-un [extracellular space]

380. Ferrichrome (minus Fe) secretion (to extracellular)
   H+ [periplasm] + fecrm-un [periplasm] => H+ [cytosol] + fecrm-un [extracellular space]

381. ijo1366_T_ECOLI_2066_URItex
   uri [extracellular space] <=> uri [periplasm]

382. ijo1366_T_ECOLI_1889_URIt2pp
   H+ [periplasm] + uri [periplasm] => H+ [cytosol] + uri [cytosol]

383. ijo1366_T_ECOLI_1890_URIt2rpp
   H+ [periplasm] + uri [periplasm] <=> H+ [cytosol] + uri [cytosol]

384. ijo1366_T_ECOLI_1407_2AGPE160tipp
   2agpe160 [periplasm] => 2-Acyl-sn-glycero-3-phosphoethanolamine (n-C16:0) [cytosol]

385. ijo1366_T_ECOLI_1675_CSNtex
   csn [extracellular space] <=> csn [periplasm]

386. ijo1366_T_ECOLI_1676_CSNt2pp
   H+ [periplasm] + csn [periplasm] => H+ [cytosol] + csn [cytosol]

387. ijo1366_T_ECOLI_1778_GAL1Ptex
   gal1p [extracellular space] <=> gal1p [periplasm]

388. ijo1366_T_ECOLI_1937_MALTtexi
   malt [extracellular space] => Maltose [periplasm]

389. ijo1366_T_ECOLI_1582_MALTabcpp
   H2O [cytosol] + ATP [cytosol] + Maltose [periplasm] => ADP [cytosol] + Phosphate [cytosol] + H+ [cytosol] + Maltose [cytosol]

390. ijo1366_T_ECOLI_1691_DADNtex
   dad-2 [extracellular space] <=> dad-2 [periplasm]

391. ijo1366_T_ECOLI_1692_DADNt2pp
   H+ [periplasm] + dad-2 [periplasm] => H+ [cytosol] + dad-2 [cytosol]

392. ijo1366_T_ECOLI_2025_SKMtex
   skm [extracellular space] <=> skm [periplasm]

393. ijo1366_T_ECOLI_1878_SKMt2pp
   H+ [periplasm] + skm [periplasm] => H+ [cytosol] + skm [cytosol]

394. ijo1366_T_ECOLI_1608_PE161abcpp
   H2O [cytosol] + ATP [cytosol] + Phosphatidylethanolamine (dihexadec-9enoyl, n-C16:1) [cytosol] => ADP [cytosol] + Phosphate [cytosol] + H+ [cytosol] + pe161 [periplasm]

395. ijo1366_T_ECOLI_1702_DHAtex
   dha [extracellular space] <=> dha [periplasm]

396. ijo1366_T_ECOLI_1703_DHAtpp
   dha [periplasm] <=> dha [cytosol]

397. ijo1366_T_ECOLI_1913_IDONtex
   idon-L [extracellular space] <=> idon-L [periplasm]

398. ijo1366_T_ECOLI_1843_IDONt2rpp
   H+ [periplasm] + idon-L [periplasm] <=> H+ [cytosol] + idon-L [cytosol]

399. ijo1366_T_ECOLI_1704_DIMPtex
   dimp [extracellular space] <=> dimp [periplasm]

400. ijo1366_T_ECOLI_1950_METDtex
   met-D [extracellular space] <=> met-D [periplasm]

401. ijo1366_T_ECOLI_1587_METDabcpp
   H2O [cytosol] + ATP [cytosol] + met-D [periplasm] => ADP [cytosol] + Phosphate [cytosol] + H+ [cytosol] + met-D [cytosol]

402. ijo1366_ECOLI_2060_ULA4Ntppi_nottransport
   Undecaprenyl phosphate-4-amino-4-deoxy-L-arabinose [cytosol] => uLa4n [periplasm]

403. ijo1366_T_ECOLI_2044_TMAOtex
   tmao [extracellular space] <=> tmao [periplasm]

404. ijo1366_T_ECOLI_1977_NH4tpp
   nh4 [periplasm] <=> NH3 [cytosol]

405. ijo1366_T_ECOLI_1511_ASCBtex
   ascb-L [extracellular space] <=> ascb-L [periplasm]

406. ijo1366_T_ECOLI_1512_ASCBptspp
   ascb-L [periplasm] + Phosphoenolpyruvate [cytosol] => Pyruvate [cytosol] + L-ascorbate-6-phosphate [cytosol]

407. ijo1366_T_ECOLI_1415_2AGPG161tipp
   2agpg161 [periplasm] => 2-Acyl-sn-glycero-3-phosphoglycerol (n-C16:1) [cytosol]

408. ijo1366_T_ECOLI_2029_SO4tex
   so4 [extracellular space] <=> so4 [periplasm]

409. ijo1366_T_ECOLI_1631_SULabcpp
   H2O [cytosol] + ATP [cytosol] + so4 [periplasm] => ADP [cytosol] + Phosphate [cytosol] + Sulfate [cytosol] + H+ [cytosol]

410. Sulfate transport in via proton symport (periplasm to cytoplasm)
   so4 [periplasm] + H+ [periplasm] => Sulfate [cytosol] + H+ [cytosol]

411. ijo1366_T_ECOLI_2056_UDPACGALtex
   udpacgal [extracellular space] <=> udpacgal [periplasm]

412. ijo1366_T_ECOLI_1994_OCDCEAtexi
   ocdcea [extracellular space] => ocdcea [periplasm]

413. ijo1366_ECOLI_1535_FACOAL181t2pp_nottransport
   ATP [cytosol] + CoA [cytosol] + H+ [periplasm] + ocdcea [periplasm] => PPi [cytosol] + AMP [cytosol] + H+ [cytosol] + Octadecenoyl-CoA (n-C18:1CoA) [cytosol]

414. ijo1366_T_ECOLI_1794_GDPtex
   gdp [extracellular space] <=> gdp [periplasm]

415. ijo1366_ECOLI_1540_COLIPAabcpp_nottransport
   H2O [cytosol] + ATP [cytosol] + Core oligosaccharide lipid A [cytosol] => ADP [cytosol] + Phosphate [cytosol] + H+ [cytosol] + colipa [periplasm]

416. ECOLI_1666_COLIPAtex_nottransport
   colipa [periplasm] => colipa [extracellular space]

417. Core oligosaccharide lipid A transport via ABC system (periplasm to extracellular)
   H2O [cytosol] + ATP [cytosol] + colipa [periplasm] => ADP [cytosol] + Phosphate [cytosol] + H+ [cytosol] + colipa [extracellular space]

418. ijo1366_T_ECOLI_1933_LYStex
   lys-L [extracellular space] <=> lys-L [periplasm]

419. ijo1366_T_ECOLI_1856_LYSt2pp
   lys-L [periplasm] + H+ [periplasm] => L-Lysine [cytosol] + H+ [cytosol]

420. ijo1366_T_ECOLI_1855_LYSt3pp
   L-Lysine [cytosol] + H+ [periplasm] => lys-L [periplasm] + H+ [cytosol]

421. ijo1366_T_ECOLI_1394_CADVtpp
   lys-L [periplasm] + H+ [periplasm] + 15dap [cytosol] => L-Lysine [cytosol] + H+ [cytosol] + 15dap [periplasm]

422. ijo1366_T_ECOLI_1395_DAPtex
   15dap [extracellular space] <=> 15dap [periplasm]

423. ijo1366_T_ECOLI_1581_LYSabcpp
   H2O [cytosol] + ATP [cytosol] + lys-L [periplasm] => ADP [cytosol] + Phosphate [cytosol] + L-Lysine [cytosol] + H+ [cytosol]

424. ijo1366_T_ECOLI_1397_23CCMPtex
   23ccmp [extracellular space] <=> 23ccmp [periplasm]

425. ijo1366_T_ECOLI_1708_DMSOtex
   dmso [extracellular space] <=> DMSO [periplasm]

426. ijo1366_T_ECOLI_1513_ASNtex
   asn-L [extracellular space] <=> asn-L [periplasm]

427. ijo1366_T_ECOLI_1514_ASNabcpp
   H2O [cytosol] + ATP [cytosol] + asn-L [periplasm] => ADP [cytosol] + Phosphate [cytosol] + H+ [cytosol] + L-Asparagine [cytosol]

428. ijo1366_T_ECOLI_1515_ASNt2rpp
   H+ [periplasm] + asn-L [periplasm] <=> H+ [cytosol] + L-Asparagine [cytosol]

429. ijo1366_T_ECOLI_1833_GTPtex
   gtp [extracellular space] <=> gtp [periplasm]

430. ijo1366_T_ECOLI_1710_DOPAtex
   dopa [extracellular space] <=> dopa [periplasm]

431. ijo1366_T_ECOLI_1796_GLCtex
   glc-D [extracellular space] <=> glc-D [periplasm]

432. ijo1366_T_ECOLI_1797_GLCt2pp
   glc-D [periplasm] + H+ [periplasm] => D-Glucose [cytosol] + H+ [cytosol]

433. ijo1366_T_ECOLI_1799_GLCptspp
   glc-D [periplasm] + Phosphoenolpyruvate [cytosol] => Pyruvate [cytosol] + D-glucose-6-phosphate [cytosol]

434. ijo1366_T_ECOLI_1565_GLCabcpp
   H2O [cytosol] + ATP [cytosol] + glc-D [periplasm] => ADP [cytosol] + Phosphate [cytosol] + D-Glucose [cytosol] + H+ [cytosol]

435. ijo1366_T_ECOLI_1396_23CAMPtex
   23camp [extracellular space] <=> 23camp [periplasm]

436. ijo1366_T_ECOLI_1822_GLYC2Ptex
   glyc2p [extracellular space] <=> glyc2p [periplasm]

437. Sn-Glycerol 2-phosphate transport via ABC system (periplasm)
   H2O [cytosol] + ATP [cytosol] + glyc2p [periplasm] => ADP [cytosol] + Phosphate [cytosol] + H+ [cytosol] + Glycerol 2-phosphate; C02979 [cytosol]

438. ijo1366_T_ECOLI_1434_3GMPtex
   3gmp [extracellular space] <=> 3gmp [periplasm]

439. ijo1366_T_ECOLI_1664_COBALT2tex
   cobalt2 [extracellular space] <=> cobalt2 [periplasm]

440. ijo1366_T_ECOLI_1665_COBALT2tpp
   cobalt2 [periplasm] => Co2+ [cytosol]

441. ijo1366_T_ECOLI_1539_COBALT2abcpp
   H2O [cytosol] + ATP [cytosol] + Co2+ [cytosol] => ADP [cytosol] + Phosphate [cytosol] + H+ [cytosol] + cobalt2 [periplasm]

442. ijo1366_T_ECOLI_1663_COBALT2t3pp
   H+ [periplasm] + Co2+ [cytosol] => H+ [cytosol] + cobalt2 [periplasm]

443. ijo1366_T_ECOLI_1381_12DGR120tipp
   12dgr120 [periplasm] => 1,2-Diacyl-sn-glycerol (didodecanoyl, n-C12:0) [cytosol]

444. ijo1366_T_ECOLI_1807_GLNtex
   gln-L [extracellular space] <=> gln-L [periplasm]

445. ijo1366_T_ECOLI_1566_GLNabcpp
   H2O [cytosol] + ATP [cytosol] + gln-L [periplasm] => ADP [cytosol] + Phosphate [cytosol] + L-Glutamine [cytosol] + H+ [cytosol]

446. ijo1366_T_ECOLI_1402_26DAHtex
   26dap-M [extracellular space] <=> 26dap-M [periplasm]

447. ijo1366_T_ECOLI_1403_DAPabcpp
   H2O [cytosol] + ATP [cytosol] + 26dap-M [periplasm] => ADP [cytosol] + Phosphate [cytosol] + H+ [cytosol] + 26dap-M [cytosol]

448. ijo1366_T_ECOLI_1619_PGP140abcpp
   H2O [cytosol] + ATP [cytosol] + Phosphatidylglycerophosphate (ditetradecanoyl, n-C14:0) [cytosol] => ADP [cytosol] + Phosphate [cytosol] + H+ [cytosol] + pgp140 [periplasm]

449. ijo1366_ECOLI_2062_ECAtpp_nottransport
   Undecaprenyl-diphospho N-acetylglucosamine-N-acetylmannosaminuronate-N-acetamido-4,6-dideoxy-D-galactose [cytosol] => unagamuf [periplasm]

450. ijo1366_T_ECOLI_2000_PEAMNtex
   peamn [extracellular space] <=> peamn [periplasm]

451. ijo1366_T_ECOLI_2019_R5Ptex
   r5p [extracellular space] <=> r5p [periplasm]

452. ijo1366_T_ECOLI_1921_Ktex
   k [extracellular space] <=> k [periplasm]

453. ijo1366_T_ECOLI_1849_Kt2pp
   H+ [periplasm] + k [periplasm] => H+ [cytosol] + K+ [cytosol]

454. ijo1366_T_ECOLI_1576_Kabcpp
   H2O [cytosol] + ATP [cytosol] + k [periplasm] => ADP [cytosol] + Phosphate [cytosol] + H+ [cytosol] + K+ [cytosol]

455. ijo1366_T_ECOLI_2061_UMPtex
   ump [extracellular space] <=> ump [periplasm]

456. ijo1366_T_ECOLI_1915_IMPtex
   imp [extracellular space] <=> imp [periplasm]

457. ijo1366_T_ECOLI_1962_MOBDtex
   mobd [extracellular space] <=> mobd [periplasm]

458. ijo1366_T_ECOLI_1592_MOBDabcpp
   H2O [cytosol] + ATP [cytosol] + mobd [periplasm] => ADP [cytosol] + Phosphate [cytosol] + H+ [cytosol] + Molybdate [cytosol]

459. ijo1366_T_ECOLI_1412_2AGPG140tipp
   2agpg140 [periplasm] => 2-Acyl-sn-glycero-3-phosphoglycerol (n-C14:0) [cytosol]

460. ijo1366_T_ECOLI_1951_METtex
   met-L [extracellular space] <=> met-L [periplasm]

461. ijo1366_T_ECOLI_1588_METabcpp
   H2O [cytosol] + ATP [cytosol] + met-L [periplasm] => ADP [cytosol] + Phosphate [cytosol] + L-Methionine [cytosol] + H+ [cytosol]

462. ijo1366_T_ECOLI_2063_URAtex
   ura [extracellular space] <=> ura [periplasm]

463. ijo1366_T_ECOLI_1888_URAt2rpp
   H+ [periplasm] + ura [periplasm] <=> H+ [cytosol] + ura [cytosol]

464. ijo1366_T_ECOLI_1887_URAt2pp
   H+ [periplasm] + ura [periplasm] => H+ [cytosol] + ura [cytosol]

465. ijo1366_T_ECOLI_1917_INSTtex
   inost [extracellular space] <=> inost [periplasm]

466. T_ECOLI_1659_CLtex
   Chloride [extracellular space] <=> C00115 [periplasm]

467. T_ECOLI_1358_CLt3_2pp
   H+ [cytosol] + 2 C00115 [periplasm] => H+ [periplasm] + 2 C00115 [cytosol]

468. ijo1366_T_ECOLI_1432_3AMPtex
   3amp [extracellular space] <=> 3amp [periplasm]

469. ijo1366_T_ECOLI_1902_H2O2tex
   h2o2 [extracellular space] <=> h2o2 [periplasm]

470. ijo1366_T_ECOLI_1388_12PPDRtex
   12ppd-R [extracellular space] <=> 12ppd-R [periplasm]

471. ijo1366_T_ECOLI_1389_12PPDRtpp
   12ppd-R [periplasm] <=> 12ppd-R [cytosol]

472. ijo1366_T_ECOLI_1613_PG141abcpp
   H2O [cytosol] + ATP [cytosol] + Phosphatidylglycerol (ditetradec-7-enoyl, n-C14:1) [cytosol] => ADP [cytosol] + Phosphate [cytosol] + H+ [cytosol] + pg141 [periplasm]

473. ijo1366_T_ECOLI_1770_G3PGtex
   g3pg [extracellular space] <=> g3pg [periplasm]

474. ijo1366_T_ECOLI_1561_G3PGabcpp
   H2O [cytosol] + ATP [cytosol] + g3pg [periplasm] => ADP [cytosol] + Phosphate [cytosol] + H+ [cytosol] + Glycerophosphoglycerol [cytosol]

475. T_ECOLI_1049_DM_HMFURN
   4-hydroxy-5-methyl-3(2H)-furanone [cytosol] => 4-hydroxy-5-methyl-3(2H)-furanone [extracellular space]

476. ijo1366_T_ECOLI_1602_PA180abcpp
   H2O [cytosol] + ATP [cytosol] + 1,2-dioctadecanoyl-sn-glycerol 3-phosphate [cytosol] => ADP [cytosol] + Phosphate [cytosol] + H+ [cytosol] + pa180 [periplasm]

477. ijo1366_T_ECOLI_1974_NACtex
   nac [extracellular space] <=> nac [periplasm]

478. ijo1366_T_ECOLI_1975_NACtpp
   nac [periplasm] => Niacin [cytosol]

479. ijo1366_T_ECOLI_2030_SPMDtex
   spmd [extracellular space] <=> spmd [periplasm]

480. ijo1366_T_ECOLI_1632_SPMDabcpp
   H2O [cytosol] + ATP [cytosol] + spmd [periplasm] => ADP [cytosol] + Phosphate [cytosol] + H+ [cytosol] + Spermidine [cytosol]

481. Spermidine transport out via proton antiport (periplasm)
   H+ [periplasm] + Spermidine [cytosol] => H+ [cytosol] + spmd [periplasm]

482. ijo1366_T_ECOLI_2051_TYMtex
   tym [extracellular space] <=> tym [periplasm]

483. ijo1366_T_ECOLI_1667_CPGNUtpp
   H+ [periplasm] + cpgn-un [cytosol] => H+ [cytosol] + cpgn-un [periplasm]

484. ijo1366_T_ECOLI_1668_CPGNUtex
   H+ [periplasm] + cpgn-un [periplasm] => H+ [cytosol] + cpgn-un [extracellular space]

485. ijo1366_T_ECOLI_1696_DCYTtex
   dcyt [extracellular space] <=> dcyt [periplasm]

486. ijo1366_T_ECOLI_1697_DCYTt2pp
   H+ [periplasm] + dcyt [periplasm] => H+ [cytosol] + Deoxycytidine [cytosol]

487. ijo1366_T_ECOLI_1383_12DGR141tipp
   12dgr141 [periplasm] => 1,2-Diacyl-sn-glycerol (ditetradec-7-enoyl, n-C14:1) [cytosol]

488. ijo1366_T_ECOLI_2011_PPPNtex
   pppn [extracellular space] <=> Phenylpropanoate [periplasm]

489. ijo1366_T_ECOLI_1870_PPPNt2rpp
   H+ [periplasm] + Phenylpropanoate [periplasm] <=> H+ [cytosol] + Phenylpropanoate [cytosol]

490. ijo1366_T_ECOLI_1791_GAMAN6Ptex
   gam6p [extracellular space] <=> gam6p [periplasm]

491. ijo1366_T_ECOLI_1792_GAM6Pt6_2pp
   2 Phosphate [cytosol] + gam6p [periplasm] => 2 Phosphate [periplasm] + gam6p [cytosol]

492. ijo1366_T_ECOLI_1646_CA2t3pp
   Ca2+ [cytosol] + H+ [periplasm] => ca2 [periplasm] + H+ [cytosol]

493. ijo1366_T_ECOLI_1738_FE3DHBZStonex
   H+ [periplasm] + fe3dhbzs [extracellular space] => H+ [cytosol] + fe3dhbzs [periplasm]

494. ijo1366_T_ECOLI_1554_FE3DHBZSabcpp
   H2O [cytosol] + ATP [cytosol] + fe3dhbzs [periplasm] => ADP [cytosol] + Phosphate [cytosol] + H+ [cytosol] + fe3dhbzs [cytosol]

495. ijo1366_T_ECOLI_1956_MINOHPtexi
   minohp [extracellular space] => minohp [periplasm]

496. ijo1366_T_ECOLI_2049_TTDCEAtexi
   ttdcea [extracellular space] => ttdcea [periplasm]

497. ijo1366_ECOLI_1538_FACOAL141t2pp_nottransport
   ATP [cytosol] + CoA [cytosol] + H+ [periplasm] + ttdcea [periplasm] => PPi [cytosol] + AMP [cytosol] + H+ [cytosol] + Tetradecenoyl-CoA (n-C14:1CoA) [cytosol]

498. ijo1366_T_ECOLI_2024_SERtex
   ser-L [extracellular space] <=> ser-L [periplasm]

499. ijo1366_T_ECOLI_1795_GLCtexi
   glc-D [extracellular space] => glc-D [periplasm]

500. ijo1366_T_ECOLI_2048_TTDCAtexi
   ttdca [extracellular space] => ttdca [periplasm]

501. ijo1366_ECOLI_1537_FACOAL140t2pp_nottransport
   ATP [cytosol] + CoA [cytosol] + H+ [periplasm] + ttdca [periplasm] => PPi [cytosol] + AMP [cytosol] + H+ [cytosol] + tdcoa [cytosol]

502. ijo1366_T_ECOLI_1695_DCMPtex
   dcmp [extracellular space] <=> dcmp [periplasm]

503. ijo1366_T_ECOLI_1624_PGP181abcpp
   H2O [cytosol] + ATP [cytosol] + Phosphatidylglycerophosphate (dioctadec-11-enoyl, n-C18:1) [cytosol] => ADP [cytosol] + Phosphate [cytosol] + H+ [cytosol] + pgp181 [periplasm]

504. ijo1366_T_ECOLI_1949_MELIBtex
   melib [extracellular space] <=> melib [periplasm]

505. ijo1366_T_ECOLI_1859_MELIBt2pp
   H+ [periplasm] + melib [periplasm] => H+ [cytosol] + melib [cytosol]

506. ijo1366_T_ECOLI_1858_MELIBt3ipp
   H+ [periplasm] + melib [cytosol] => H+ [cytosol] + melib [periplasm]

507. ijo1366_T_ECOLI_1607_PE160abcpp
   H2O [cytosol] + ATP [cytosol] + Phosphatidylethanolamine (dihexadecanoyl, n-C16:0) [cytosol] => ADP [cytosol] + Phosphate [cytosol] + H+ [cytosol] + pe160 [periplasm]

508. ijo1366_T_ECOLI_1905_HDCAtexi
   hdca [extracellular space] => hdca [periplasm]

509. ijo1366_ECOLI_1531_FACOAL160t2pp_nottransport
   ATP [cytosol] + CoA [cytosol] + H+ [periplasm] + hdca [periplasm] => PPi [cytosol] + AMP [cytosol] + H+ [cytosol] + Palmitoyl-CoA [cytosol]

510. ijo1366_T_ECOLI_1920_ISETACtex
   isetac [extracellular space] <=> isetac [periplasm]

511. ijo1366_T_ECOLI_1575_ISETACabcpp
   H2O [cytosol] + ATP [cytosol] + isetac [periplasm] => ADP [cytosol] + Phosphate [cytosol] + H+ [cytosol] + isetac [cytosol]

512. ijo1366_T_ECOLI_1942_MALTTTRtexi
   maltttr [extracellular space] => maltttr [periplasm]

513. ijo1366_T_ECOLI_1586_MALTTTRabcpp
   H2O [cytosol] + ATP [cytosol] + maltttr [periplasm] => ADP [cytosol] + Phosphate [cytosol] + H+ [cytosol] + maltttr [cytosol]

514. T_ECOLI_1746_FEOXAMUtpp
   H+ [periplasm] + feoxam-un [cytosol] => H+ [cytosol] + feoxam-un [periplasm]

515. T_ECOLI_1747_FEOXAMUtex
   H+ [periplasm] + feoxam-un [periplasm] => H+ [cytosol] + feoxam-un [extracellular space]

516. Ferroxamine (minus Fe3) secretion (to extracellular)
   H+ [periplasm] + feoxam-un [periplasm] => H+ [cytosol] + feoxam-un [extracellular space]

517. ijo1366_T_ECOLI_1995_OCTAtex
   octanoate [extracellular space] <=> octa [periplasm]

518. ijo1366_ECOLI_1536_FACOAL80t2pp_nottransport
   ATP [cytosol] + CoA [cytosol] + H+ [periplasm] + octa [periplasm] => PPi [cytosol] + AMP [cytosol] + H+ [cytosol] + occoa [cytosol]

519. ijo1366_T_ECOLI_1494_AMPtex
   amp [extracellular space] <=> amp [periplasm]

520. ijo1366_T_ECOLI_1717_DURItex
   duri [extracellular space] <=> duri [periplasm]

521. ijo1366_T_ECOLI_1718_DURIt2pp
   H+ [periplasm] + duri [periplasm] => H+ [cytosol] + Deoxyuridine [cytosol]

522. ijo1366_T_ECOLI_2020_RIBtex
   rib-D [extracellular space] <=> rib-D [periplasm]

523. ijo1366_T_ECOLI_1630_RIBabcpp
   H2O [cytosol] + ATP [cytosol] + rib-D [periplasm] => ADP [cytosol] + Phosphate [cytosol] + H+ [cytosol] + rib-D [cytosol]

524. ijo1366_T_ECOLI_1370_THD2pp
   NADH [cytosol] + NADP [cytosol] + 2 H+ [periplasm] => NAD [cytosol] + NADPH [cytosol] + 2 H+ [cytosol]

525. ijo1366_T_ECOLI_1480_BALAtex
   ala-B [extracellular space] <=> ala-B [periplasm]

526. ijo1366_T_ECOLI_1481_BALAt2pp
   H+ [periplasm] + ala-B [periplasm] => H+ [cytosol] + ala-B [cytosol]

527. ijo1366_T_ECOLI_2058_UDPGALtex
   udpgal [extracellular space] <=> udpgal [periplasm]

528. ijo1366_T_ECOLI_1444_5DGLCNtex
   5dglcn [extracellular space] <=> 5dglcn [periplasm]

529. ijo1366_T_ECOLI_1445_5DGLCNt2rpp
   H+ [periplasm] + 5dglcn [periplasm] <=> H+ [cytosol] + 5dglcn [cytosol]

530. ijo1366_T_ECOLI_1952_METSOX2tex
   metsox-R-L [extracellular space] <=> metsox-R-L [periplasm]

Subsystem: Transport